One subsystem of AGORA2 Acinetobacter baumannii AB 1595 8, a genome-scale metabolic model of Acinetobacter baumannii AB 1595 8, version 2.01: 22 reactions and 25 genes.

1. O-Acetyl-L-homoserine acetate-lyase, EC 2.5.1.49
   O-Acetyl-L-homoserine + Reduced thioredoxin + thiosulfate(2-) <=> Acetate + H+ + L-homocysteine + Sulfite + Oxidized thioredoxin  (cytosol)
   Genes: B744_RS0104010 or B744_RS0104965

2. cysteine synthase (Thiosulfate), EC 2.5.1.47
   O-Acetyl-L-serine + Reduced thioredoxin + thiosulfate(2-) <=> Acetate + L-cysteine + H+ + Sulfite + Oxidized thioredoxin  (cytosol)
   Genes: B744_RS0100260

3. Cysteine Desulfhydrase, EC 4.4.1.1
   L-cysteine + H2O => Hydrogen sulfide + Ammonium + Pyruvate  (cytosol)
   Genes: B744_RS0113225

4. O-acetylhomoserine (thiol)-lyase, EC 2.5.1.49
   O-Acetyl-L-homoserine + Hydrogen sulfide => Acetate + H+ + L-homocysteine  (cytosol)
   Genes: 1221248.3.766.peg or 1221248.3.942.peg

5. Adenosylhomocysteinase, EC 3.3.1.1
   S-Adenosyl-L-homocysteine + H2O <=> Adenosine + L-homocysteine  (cytosol)
   Genes: B744_RS0113910

6. Cystathionine Beta-Synthase, EC 4.2.1.22
   L-homocysteine + L-serine => L-cystathionine + H2O  (cytosol)
   Genes: 1221248.3.3598_7.peg or 1221248.3.50_5.peg

7. cystathionine b-lyase, EC 4.4.1.8
   L-cystathionine + H2O => L-homocysteine + Ammonium + Pyruvate  (cytosol)
   Genes: 1221248.3.2504_18.peg

8. homocysteine S-methyltransferase, EC 2.1.1.10
   S-Adenosyl-L-methionine + L-homocysteine => S-Adenosyl-L-homocysteine + H+ + L-methionine  (cytosol)
   Genes: 1221248.3.423.peg

9. Methyltransferase, EC 2.1.1.-
   5 Methyltetrahydropteroyltri L glutamate + S-Adenosyl-L-homocysteine + H+ <=> S-Adenosyl-L-methionine + Tetrahydropteroyltri L glutamate  (cytosol)
   Genes: B744_RS0101955

10. S-adenosylhomocysteine nucleosidase reversible, EC 3.2.2.9
   S-Adenosyl-L-homocysteine + H2O <=> Adenine + S-Ribosyl-L-homocysteine  (cytosol)
   Genes: B744_RS0113500 and B744_RS0113500

11. Methionine Adenosyltransferase, EC 2.5.1.6
   ATP + H2O + L-methionine => S-Adenosyl-L-methionine + phosphate + Diphosphate  (cytosol)
   Genes: B744_RS0118665

12. L-methionine-S-oxide reductase, reversible, EC 1.8.4.13, 1.8.4.14
   L-Methionine Sulfoxide + Reduced thioredoxin <=> H2O + L-methionine + Oxidized thioredoxin  (cytosol)
   Genes: B744_RS0111035

13. Homocysteine Methyltransferase, EC 2.1.1.10
   L-homocysteine + S-Methyl-L-methionine => H+ + 2 L-methionine  (cytosol)
   Genes: B744_RS0102250

14. Methionine Synthase, EC 2.1.1.13
   5-Methyltetrahydrofolate + L-homocysteine => H+ + L-methionine + 5,6,7,8-Tetrahydrofolate  (cytosol)
   Genes: 1221248.3.472.peg

15. 5 methyltetrahydropteroyltriglutamate homocysteine S methyltransferase, EC 2.1.1.14
   5 Methyltetrahydropteroyltri L glutamate + L-homocysteine => L-methionine + Tetrahydropteroyltri L glutamate  (cytosol)
   Genes: 1221248.3.369_18.peg

16. cysteine synthase, EC 2.5.1.47
   O-Acetyl-L-serine + Hydrogen sulfide => Acetate + L-cysteine + H+  (cytosol)
   Genes: 1221248.3.3598_7.peg or 1221248.3.50_5.peg

17. O-succinylhomoserine lyase (H2S), irreversible, EC 4.2.99.9
   Hydrogen sulfide + O-Succinyl-L-homoserine => H+ + L-homocysteine + Succinate  (cytosol)
   Genes: B744_RS0104010 or B744_RS0104965

18. homoserine O-succinyltransferase, EC 2.3.1.46
   L-homoserine + Succinyl-CoA => CoA + O-Succinyl-L-homoserine  (cytosol)
   Genes: 1221248.3.2059.peg

19. RE3009C
   Phosphoadenosine phosphosulfate + Reduced thioredoxin => 2 H+ + adenosine 3,5-bismonophosphate(4-) + Sulfite + Oxidized thioredoxin  (cytosol)
   Genes: (B744_RS0112380 or B744_RS0119465) and B744_RS0119465

20. Serine acetyltransferase (EC 2.3.1.30)
   Acetyl-CoA + L-serine => O-Acetyl-L-serine + CoA  (cytosol)
   Genes: 1221248.3.1742_1.peg or 1221248.3.1798_1.peg

21. 2-keto-4-methylthiobutyrate transamination, EC 2.6.1.5, 2.6.1.57
   2-keto-4-methylthiobutyrate + L-glutamate => 2-Oxoglutarate + L-methionine  (cytosol)
   Genes: B744_RS0107205

22. L-Serine Ammonia-Lyase Ec:4.3.1.17
   L-serine => Ammonium + Pyruvate  (cytosol)
   Genes: B744_RS0117860 and B744_RS0117860

Genes: B744_RS0101955, B744_RS0113910, B744_RS0113500, 1221248.3.766.peg, 1221248.3.942.peg, B744_RS0104010, B744_RS0104965, B744_RS0113225, 1221248.3.3598_7.peg, 1221248.3.50_5.peg, B744_RS0100260, 1221248.3.2504_18.peg, 1221248.3.423.peg, B744_RS0102250, 1221248.3.2059.peg, B744_RS0118665, 1221248.3.472.peg, B744_RS0111035, 1221248.3.369_18.peg, B744_RS0112380, B744_RS0119465, 1221248.3.1742_1.peg, 1221248.3.1798_1.peg, B744_RS0107205, B744_RS0117860

Subsystem: Methionine and cysteine metabolism